One subsystem of Lactobacillus crustorum JCM 15951 (Tjmoutinho/Lactobacillus), a genome-scale metabolic model of Companilactobacillus crustorum: 107 reactions and 92 genes.
The model file names no subsystems; reactions are grouped by the subsystem or pathway that their identifiers have in BiGG, VMH, KEGG or MetaCyc, so a group may be only a fragment of its pathway.

- 2 H+ [cytosol] + H2 [cytosol] + Ubiquinone-8 [cytosol] => 2 H+ [extracellular] + Ubiquinol-8 [cytosol]. hydrogenase (ubiquinone-8: 2 protons) (EC 1.18.99.1), encoded by 1423737_._3_._peg_._1982.
- H2O [cytosol] + ATP [cytosol] + L-methionine R-oxide [extracellular] => ADP [cytosol] + Phosphate [cytosol] + H+ [cytosol] + L-methionine R-oxide [cytosol]. L-methionine R-oxide transport via ABC system, encoded by (1423737_._3_._peg_._1412 or 1423737_._3_._peg_._681 or 1423737_._3_._peg_._682 or 1423737_._3_._peg_._686) and 1423737_._3_._peg_._683.
- H2O [cytosol] + ATP [cytosol] + Pb [cytosol] => ADP [cytosol] + Phosphate [cytosol] + H+ [cytosol] + Pb [extracellular]. Lead (Pb+2) ABC transporter, encoded by 1423737_._3_._peg_._203 or 1423737_._3_._peg_._442 or 1423737_._3_._peg_._870.
- H2O [cytosol] + ATP [cytosol] + L-alanylglycine [extracellular] => ADP [cytosol] + Phosphate [cytosol] + H+ [cytosol] + L-alanylglycine [cytosol]. oligopeptide-transporting ATPase (EC 3.6.3.23, 3.A.1.5.-), encoded by 1423737_._3_._peg_._1034 or 1423737_._3_._peg_._1036 or 1423737_._3_._peg_._1035 or 1423737_._3_._peg_._1038.
- H2O [cytosol] + ATP [cytosol] + ala-L-Thr-L [extracellular] => ADP [cytosol] + Phosphate [cytosol] + H+ [cytosol] + ala-L-Thr-L [cytosol]. Dipeptide transport via ABC system (ala-thr) (EC 3.A.1.5.-), encoded by 1423737_._3_._peg_._1034 or 1423737_._3_._peg_._1036 or 1423737_._3_._peg_._1035 or 1423737_._3_._peg_._1038.
- H2O [cytosol] + ATP [cytosol] + ala-L-glu-L [extracellular] => ADP [cytosol] + Phosphate [cytosol] + H+ [cytosol] + ala-L-glu-L [cytosol]. Dipeptide transport via ABC system (ala-glu) (EC 3.A.1.5.-), encoded by 1423737_._3_._peg_._1034 or 1423737_._3_._peg_._1036 or 1423737_._3_._peg_._1035 or 1423737_._3_._peg_._1038.
- Phosphoenolpyruvate [cytosol] + Salicin [extracellular] <=> Pyruvate [cytosol] + Salicin-6P [cytosol]. salicin transport via PEP:Pyr PTS, encoded by (1423737_._3_._peg_._1139 or 1423737_._3_._peg_._1263 or 1423737_._3_._peg_._170 or 1423737_._3_._peg_._665 or 1423737_._3_._peg_._819) and (1423737_._3_._peg_._1139 or 1423737_._3_._peg_._1263 or 1423737_._3_._peg_._170 or 1423737_._3_._peg_._665 or 1423737_._3_._peg_._819) and (1423737_._3_._peg_._1139 or 1423737_._3_._peg_._1263 or 1423737_._3_._peg_._170 or 1423737_._3_._peg_._665 or 1423737_._3_._peg_._819) and 1423737_._3_._peg_._428.
- Phosphoenolpyruvate [cytosol] + GLUM [extracellular] <=> Pyruvate [cytosol] + D-Glucosamine phosphate [cytosol]. D-glucosamine transport via PEP:Pyr PTS, encoded by 1423737_._3_._peg_._428.
- Phosphoenolpyruvate [cytosol] + D-Fructose [extracellular] <=> Pyruvate [cytosol] + D-fructose-1-phosphate [cytosol]. D-fructose transport via PEP:Pyr PTS, encoded by 1423737_._3_._peg_._1547 and 1423737_._3_._peg_._1547 and 1423737_._3_._peg_._1547 and 1423737_._3_._peg_._428.
- Phosphoenolpyruvate [cytosol] + D-Mannitol [extracellular] <=> Pyruvate [cytosol] + D-mannitol-1-phosphate [cytosol]. mannitol transport via PEP:Pyr PTS, encoded by 1423737_._3_._peg_._428.
- Phosphoenolpyruvate [cytosol] + Maltose [extracellular] <=> Pyruvate [cytosol] + maltose-6-phosphate [cytosol]. maltose transport via PEP:Pyr PTS, encoded by 1423737_._3_._peg_._171 and 1423737_._3_._peg_._171 and 1423737_._3_._peg_._428.
- Phosphoenolpyruvate [cytosol] + Sucrose [extracellular] <=> Pyruvate [cytosol] + 6-Phosphosucrose [cytosol]. sucrose transport via PEP:Pyr PTS, encoded by 1423737_._3_._peg_._428.
- Phosphoenolpyruvate [cytosol] + Dulcose [extracellular] <=> Pyruvate [cytosol] + Galactitol 1-phosphate [cytosol]. Galactitol transport via PEP:Pyr PTS, encoded by 1423737_._3_._peg_._428.
- Phosphoenolpyruvate [cytosol] + N-Acetyl-D-glucosamine [extracellular] <=> Pyruvate [cytosol] + N-Acetyl-D-glucosamine 6-phosphate [cytosol]. N-Acetyl-D-glucosamine transport via PEP:Pyr PTS, encoded by 1423737_._3_._peg_._1162 and 1423737_._3_._peg_._1162 and 1423737_._3_._peg_._428.
- Phosphoenolpyruvate [cytosol] + Ursin [extracellular] <=> Pyruvate [cytosol] + Arbutin-6P [cytosol]. arbutin transport via PEP:Pyr PTS, encoded by (1423737_._3_._peg_._1139 or 1423737_._3_._peg_._1263 or 1423737_._3_._peg_._170 or 1423737_._3_._peg_._665 or 1423737_._3_._peg_._819) and (1423737_._3_._peg_._1139 or 1423737_._3_._peg_._1263 or 1423737_._3_._peg_._170 or 1423737_._3_._peg_._665 or 1423737_._3_._peg_._819) and (1423737_._3_._peg_._1139 or 1423737_._3_._peg_._1263 or 1423737_._3_._peg_._170 or 1423737_._3_._peg_._665 or 1423737_._3_._peg_._819) and 1423737_._3_._peg_._428.
- Phosphoenolpyruvate [cytosol] + LACT [extracellular] <=> Pyruvate [cytosol] + Lactose-6-phosphate [cytosol]. Lactose transport via PEP:Pyr PTS, encoded by (1423737_._3_._peg_._140 or 1423737_._3_._peg_._144 or 1423737_._3_._peg_._891) or (1423737_._3_._peg_._1283 or 1423737_._3_._peg_._141 or 1423737_._3_._peg_._145) or (1423737_._3_._peg_._140 or 1423737_._3_._peg_._144 or 1423737_._3_._peg_._891).
- Phosphoenolpyruvate [cytosol] + Sorbitol [extracellular] <=> Pyruvate [cytosol] + Sorbitol 6-phosphate [cytosol]. D-sorbitol transport via PEP:Pyr PTS, encoded by 1423737_._3_._peg_._428.
- Phosphoenolpyruvate [cytosol] + D-Mannose [extracellular] <=> Pyruvate [cytosol] + D-mannose-6-phosphate [cytosol]. D-mannose transport via PEP:Pyr PTS, encoded by (1423737_._3_._peg_._1170 or 1423737_._3_._peg_._1768 or 1423737_._3_._peg_._78) or ((1423737_._3_._peg_._1168 or 1423737_._3_._peg_._80) and (1423737_._3_._peg_._1169 or 1423737_._3_._peg_._362 or 1423737_._3_._peg_._79) and 1423737_._3_._peg_._1168 and 1423737_._3_._peg_._428).
- D-Glucose [extracellular] + Phosphoenolpyruvate [cytosol] <=> Pyruvate [cytosol] + D-glucose-6-phosphate [cytosol]. D-glucose transport via PEP:Pyr PTS, encoded by 1423737_._3_._peg_._428 or (1423737_._3_._peg_._171 and 1423737_._3_._peg_._171).
- Phosphoenolpyruvate [cytosol] + TRHL [extracellular] <=> Pyruvate [cytosol] + Trehalose 6-phosphate [cytosol]. trehalose transport via PEP:Pyr PTS, encoded by 1423737_._3_._peg_._1356 and 1423737_._3_._peg_._1356 and 1423737_._3_._peg_._428.
- Phosphoenolpyruvate [cytosol] + CELB [extracellular] <=> Pyruvate [cytosol] + cellobiose 6-phoshate [cytosol]. cellobiose transport via PEP:Pyr PTS, encoded by ((1423737_._3_._peg_._1185 or 1423737_._3_._peg_._154 or 1423737_._3_._peg_._1588) and 1423737_._3_._peg_._158) or (1423737_._3_._peg_._1184 or 1423737_._3_._peg_._159).
- H2O [cytosol] + ATP [cytosol] + Cd2+ [cytosol] => ADP [cytosol] + Phosphate [cytosol] + H+ [cytosol] + Cd2+ [extracellular]. Cadmium-translocating P-type ATPase (EC 3.6.3.3, 3.6.3.46, 3.A.3.-.-), encoded by 1423737_._3_._peg_._203 or 1423737_._3_._peg_._442 or 1423737_._3_._peg_._870.
- H2O [cytosol] + ATP [cytosol] + Glycerol-3-phosphate [extracellular] => ADP [cytosol] + Phosphate [cytosol] + H+ [cytosol] + Glycerol-3-phosphate [cytosol]. ATP phosphohydrolase (glycerol-3-phosphate-importing) (EC 3.6.3.20, 7.6.2.j), encoded by 1423737_._3_._peg_._33 or 1423737_._3_._peg_._34.
- H2O [cytosol] => H2O [extracellular]. H2Ot5, no gene assigned.
- L-Glutamate [extracellular] + Na+ [extracellular] <=> L-Glutamate [cytosol] + Na+ [cytosol]. Na+/glutamate symport, encoded by 1423737_._3_._peg_._308.
- H2O [cytosol] + ATP [cytosol] + Cys-Gly [extracellular] => ADP [cytosol] + Phosphate [cytosol] + H+ [cytosol] + Cys-Gly [cytosol]. oligopeptide-transporting ATPase (EC 3.6.3.23, 3.A.1.5.-), encoded by 1423737_._3_._peg_._1034 or 1423737_._3_._peg_._1036 or 1423737_._3_._peg_._1035 or 1423737_._3_._peg_._1038.
- H+ [extracellular] + GLCN [extracellular] <=> H+ [cytosol] + GLCN [cytosol]. D-gluconate transport via proton symport, reversible, encoded by 1423737_._3_._peg_._1363 or 1423737_._3_._peg_._1364.
- NH3 [extracellular] <=> NH3 [cytosol]. Ammonia transport via diffusion, encoded by 1423737_._3_._peg_._1998.
- L-Arginine [extracellular] + Ornithine [cytosol] <=> L-Arginine [cytosol] + Ornithine [extracellular]. arginine/ornithine antiporter, encoded by 1423737_._3_._peg_._1134 or 1423737_._3_._peg_._163 or 1423737_._3_._peg_._836.
- H2O [cytosol] + ATP [cytosol] + hexanesulfonate [extracellular] => ADP [cytosol] + Phosphate [cytosol] + H+ [cytosol] + hexanesulfonate [cytosol]. hexanesulfonate transport via ABC system, encoded by 1423737_._3_._peg_._120.
- H2O [cytosol] + ATP [cytosol] + Gly-Met [extracellular] => ADP [cytosol] + Phosphate [cytosol] + H+ [cytosol] + Gly-Met [cytosol]. oligopeptide-transporting ATPase (EC 3.6.3.23, 3.A.1.5.-), encoded by 1423737_._3_._peg_._1034 or 1423737_._3_._peg_._1036 or 1423737_._3_._peg_._1035 or 1423737_._3_._peg_._1038.
- H2O [cytosol] + ATP [cytosol] + Phosphate [extracellular] <=> ADP [cytosol] + 2 Phosphate [cytosol] + H+ [cytosol]. phosphate-transporting ATPase (EC 3.6.3.27, 3.A.1.7.-, 7.3.2.1), encoded by (1423737_._3_._peg_._1155 or 1423737_._3_._peg_._1873 or 1423737_._3_._peg_._1874) and (1423737_._3_._peg_._1156 or 1423737_._3_._peg_._1872) and (1423737_._3_._peg_._1157 or 1423737_._3_._peg_._1158 or 1423737_._3_._peg_._1871) and (1423737_._3_._peg_._1159 or 1423737_._3_._peg_._1870).
- H2O [cytosol] + ATP [cytosol] + L-Methionine [extracellular] => ADP [cytosol] + Phosphate [cytosol] + L-Methionine [cytosol] + H+ [cytosol]. nonpolar-amino-acid-transporting ATPase (EC 3.6.3.22), encoded by (1423737_._3_._peg_._1412 or 1423737_._3_._peg_._681 or 1423737_._3_._peg_._682 or 1423737_._3_._peg_._686) and 1423737_._3_._peg_._683.
- 0.5 O2 [cytosol] + 2.5 H+ [cytosol] + Ubiquinol-8 [cytosol] => H2O [cytosol] + 2.5 H+ [extracellular] + Ubiquinone-8 [cytosol]. cytochrome oxidase bo3 (ubiquinol-8: 2.5 protons), encoded by 1423737_._3_._peg_._1982 and 1423737_._3_._peg_._1983.
- H2O [cytosol] + ATP [cytosol] + Zn2+ [extracellular] => ADP [cytosol] + Phosphate [cytosol] + Zn2+ [cytosol] + H+ [cytosol]. zinc transport via ABC system (EC 3.A.1.15.-, 7.2.2.s), encoded by 1423737_._3_._peg_._106 or 1423737_._3_._peg_._1941.
- H2O [cytosol] + ATP [cytosol] + ala-L-asp-L [extracellular] => ADP [cytosol] + Phosphate [cytosol] + H+ [cytosol] + ala-L-asp-L [cytosol]. oligopeptide-transporting ATPase (EC 3.6.3.23, 3.A.1.5.-), encoded by 1423737_._3_._peg_._1034 or 1423737_._3_._peg_._1036 or 1423737_._3_._peg_._1035 or 1423737_._3_._peg_._1038.
- NADH [cytosol] + 3.8 H+ [cytosol] + 2-Demethylmenaquinone 8 [cytosol] <=> NAD [cytosol] + 2.8 H+ [extracellular] + 2-Demethylmenaquinol 8 [cytosol]. NADH dehydrogenase (demethylmenaquinone-8 & 2.8 protons) (EC 1.6.5.3), encoded by 1423737_._3_._peg_._582.
- H2O [cytosol] + ATP [cytosol] + ethanesulfonate [extracellular] => ADP [cytosol] + Phosphate [cytosol] + H+ [cytosol] + ethanesulfonate [cytosol]. ethanesulfonate transport via ABC system, encoded by 1423737_._3_._peg_._120.
- H2O [cytosol] + ATP [cytosol] + Taurine [extracellular] => ADP [cytosol] + Phosphate [cytosol] + H+ [cytosol] + Taurine [cytosol]. ATP phosphohydrolase (taurine-importing) (EC 3.6.3.36, 3.A.1.17.-), encoded by 1423737_._3_._peg_._120.
- H2O [cytosol] + ATP [cytosol] + Gly-Phe [extracellular] => ADP [cytosol] + Phosphate [cytosol] + H+ [cytosol] + Gly-Phe [cytosol]. Gly-Phe ABC transporters (EC 3.A.1.5.-), encoded by 1423737_._3_._peg_._1034 or 1423737_._3_._peg_._1036 or 1423737_._3_._peg_._1035 or 1423737_._3_._peg_._1038.
- H+ [extracellular] + Xylose [extracellular] <=> H+ [cytosol] + Xylose [cytosol]. D-xylose transport in via proton symport, encoded by 1423737_._3_._peg_._1029.
- H2O [cytosol] + ATP [cytosol] + D-Methionine [extracellular] => ADP [cytosol] + Phosphate [cytosol] + H+ [cytosol] + D-Methionine [cytosol]. D-methionine transport via ABC system (EC 7.4.2.j), encoded by (1423737_._3_._peg_._1412 or 1423737_._3_._peg_._681 or 1423737_._3_._peg_._682 or 1423737_._3_._peg_._686) and 1423737_._3_._peg_._683.
- H2O [cytosol] + ATP [cytosol] + Butyro-betaine [extracellular] => ADP [cytosol] + Phosphate [cytosol] + H+ [cytosol] + Butyro-betaine [cytosol]. Butyro-betaine ABC transport, encoded by (1423737_._3_._peg_._1968 or 1423737_._3_._peg_._778) and (1423737_._3_._peg_._1968 or 1423737_._3_._peg_._779) and (1423737_._3_._peg_._1969 or 1423737_._3_._peg_._780).
- H2O [cytosol] + ATP [cytosol] + Gly-Cys [extracellular] => ADP [cytosol] + Phosphate [cytosol] + H+ [cytosol] + Gly-Cys [cytosol]. Gly-Cys ABC transporters (EC 3.A.1.5.-), encoded by 1423737_._3_._peg_._1034 or 1423737_._3_._peg_._1036 or 1423737_._3_._peg_._1035 or 1423737_._3_._peg_._1038.
- H+ [extracellular] + XAN [extracellular] <=> H+ [cytosol] + XAN [cytosol]. Xanthine ion-coupled transport (EC 2.A.40.-.-), encoded by 1423737_._3_._peg_._148 or 1423737_._3_._peg_._2095.
- NADH [cytosol] + 4.5 H+ [cytosol] + Ubiquinone-8 [cytosol] <=> NAD [cytosol] + 3.5 H+ [extracellular] + Ubiquinol-8 [cytosol]. NADH dehydrogenase (ubiquinone-8 & 3.5 protons) (EC 1.6.5.3), encoded by 1423737_._3_._peg_._582.
- H2O [cytosol] + ATP [cytosol] + Gly-Gln [extracellular] => ADP [cytosol] + Phosphate [cytosol] + H+ [cytosol] + Gly-Gln [cytosol]. oligopeptide-transporting ATPase (EC 3.6.3.23, 3.A.1.5.-), encoded by 1423737_._3_._peg_._1034 or 1423737_._3_._peg_._1036 or 1423737_._3_._peg_._1035 or 1423737_._3_._peg_._1038.
- H+ [extracellular] + Allantoin [extracellular] <=> H+ [cytosol] + Allantoin [cytosol]. allantoin transport in via proton symport, encoded by 1423737_._3_._peg_._796.
- H+ [extracellular] + Cytosine [extracellular] <=> H+ [cytosol] + Cytosine [cytosol]. cytosine transport in via proton symport, encoded by 1423737_._3_._peg_._796.
- H+ [extracellular] + Thiamin [extracellular] <=> H+ [cytosol] + Thiamin [cytosol]. Thiamine transporter, encoded by 1423737_._3_._peg_._796.
- H+ [extracellular] + L-Lactate [extracellular] <=> H+ [cytosol] + L-Lactate [cytosol]. L-lactate reversible transport via proton symport, encoded by 1423737_._3_._peg_._167.
- H2O [cytosol] + ATP [cytosol] + Isethionate [extracellular] => ADP [cytosol] + Phosphate [cytosol] + H+ [cytosol] + Isethionate [cytosol]. Isethionate transport via ABC system, encoded by 1423737_._3_._peg_._120.
- H2O [cytosol] + ATP [cytosol] + butanesulfonate [extracellular] => ADP [cytosol] + Phosphate [cytosol] + H+ [cytosol] + butanesulfonate [cytosol]. butanesulfonate transport via ABC system, encoded by 1423737_._3_._peg_._120.
- H2O [cytosol] + ATP [cytosol] + BET [extracellular] => ADP [cytosol] + Phosphate [cytosol] + H+ [cytosol] + BET [cytosol]. Glycine betaine transport via ABC system (EC 3.A.1.12.-), encoded by ((1423737_._3_._peg_._1968 or 1423737_._3_._peg_._778) and (1423737_._3_._peg_._1968 or 1423737_._3_._peg_._779) and (1423737_._3_._peg_._1969 or 1423737_._3_._peg_._780)) or (1423737_._3_._peg_._1969 or 1423737_._3_._peg_._780).
- H2O [cytosol] + ATP [cytosol] + Gly-Tyr [extracellular] => ADP [cytosol] + Phosphate [cytosol] + H+ [cytosol] + Gly-Tyr [cytosol]. Gly-Try ABC transporters (EC 3.A.1.5.-), encoded by 1423737_._3_._peg_._1034 or 1423737_._3_._peg_._1036 or 1423737_._3_._peg_._1035 or 1423737_._3_._peg_._1038.
- H2O [cytosol] + ATP [cytosol] + fe3 [extracellular] => ADP [cytosol] + Phosphate [cytosol] + H+ [cytosol] + fe3 [cytosol]. ATP phosphohydrolase (ferric-ion-transporting) (EC 3.6.3.30, 7.2.2.e), no gene assigned.
- H+ [cytosol] + Na+ [extracellular] <=> H+ [extracellular] + Na+ [cytosol]. Proton sodium antiport, encoded by 1423737_._3_._peg_._741 or 1423737_._3_._peg_._741.
- Mn2+ [extracellular] + H+ [extracellular] => Mn2+ [cytosol] + H+ [cytosol]. manganese transport in via proton symport (EC 2.A.55.-.-), encoded by 1423737_._3_._peg_._2116 or 1423737_._3_._peg_._830 or 1423737_._3_._peg_._847.
- Co2+ [cytosol] <=> Co2+ [extracellular]. cobalt transport in/out via permease (no H+), encoded by 1423737_._3_._peg_._1548 or 1423737_._3_._peg_._1716.
- H2O [cytosol] + ATP [cytosol] + ARSENOBETAINE [extracellular] => ADP [cytosol] + Phosphate [cytosol] + H+ [cytosol] + ARSENOBETAINE [cytosol]. arsenobetaine transport in via ABC system, encoded by (1423737_._3_._peg_._1968 or 1423737_._3_._peg_._778) and (1423737_._3_._peg_._1968 or 1423737_._3_._peg_._779) and (1423737_._3_._peg_._1969 or 1423737_._3_._peg_._780).
- H2O [cytosol] + ATP [cytosol] + L-Methionine S-oxide [extracellular] => ADP [cytosol] + Phosphate [cytosol] + H+ [cytosol] + L-Methionine S-oxide [cytosol]. L-methionine S-oxide transport via ABC system, encoded by (1423737_._3_._peg_._1412 or 1423737_._3_._peg_._681 or 1423737_._3_._peg_._682 or 1423737_._3_._peg_._686) and 1423737_._3_._peg_._683.
- H2O [cytosol] + ATP [cytosol] + Hg2+ [cytosol] => ADP [cytosol] + Phosphate [cytosol] + H+ [cytosol] + Hg2+ [extracellular]. Mercury (Hg+2) ABC transporter, encoded by 1423737_._3_._peg_._203 or 1423737_._3_._peg_._442 or 1423737_._3_._peg_._870.
- H2O [cytosol] + ATP [cytosol] + Ala-Leu [extracellular] => ADP [cytosol] + Phosphate [cytosol] + H+ [cytosol] + Ala-Leu [cytosol]. oligopeptide-transporting ATPase (EC 3.6.3.23, 3.A.1.5.-), encoded by 1423737_._3_._peg_._1034 or 1423737_._3_._peg_._1036 or 1423737_._3_._peg_._1035 or 1423737_._3_._peg_._1038.
- H2O [cytosol] + ATP [cytosol] + L-Cysteate [extracellular] => ADP [cytosol] + Phosphate [cytosol] + H+ [cytosol] + L-Cysteate [cytosol]. cysteate transport via ABC system, encoded by 1423737_._3_._peg_._120.
- H2O [cytosol] + ATP [cytosol] + gly-asp-L [extracellular] => ADP [cytosol] + Phosphate [cytosol] + H+ [cytosol] + gly-asp-L [cytosol]. oligopeptide-transporting ATPase (EC 3.6.3.23), encoded by 1423737_._3_._peg_._1034 or 1423737_._3_._peg_._1036 or 1423737_._3_._peg_._1035 or 1423737_._3_._peg_._1038.
- H2O [cytosol] + ATP [cytosol] + MOPS [extracellular] => ADP [cytosol] + Phosphate [cytosol] + H+ [cytosol] + MOPS [cytosol]. MOPS transport via ABC system, encoded by 1423737_._3_._peg_._120.
- H2O [cytosol] + ATP [cytosol] + D-Ribose [extracellular] => ADP [cytosol] + Phosphate [cytosol] + H+ [cytosol] + D-Ribose [cytosol]. monosaccharide-transporting ATPase (EC 3.6.3.17), encoded by 1423737_._3_._peg_._1795.
- H+ [extracellular] + HYXN [extracellular] <=> H+ [cytosol] + HYXN [cytosol]. Hypoxanthine ion-coupled transport, encoded by 1423737_._3_._peg_._648.
- H2O [cytosol] + ATP [cytosol] + crotonobetaine [extracellular] => ADP [cytosol] + Phosphate [cytosol] + H+ [cytosol] + crotonobetaine [cytosol]. Crotono-betaine ABC transport, encoded by (1423737_._3_._peg_._1968 or 1423737_._3_._peg_._778) and (1423737_._3_._peg_._1968 or 1423737_._3_._peg_._779) and (1423737_._3_._peg_._1969 or 1423737_._3_._peg_._780).
- H2O [cytosol] + ATP [cytosol] + Sulfoacetate [extracellular] => ADP [cytosol] + Phosphate [cytosol] + H+ [cytosol] + Sulfoacetate [cytosol]. sulfoacetate transport via ABC system, encoded by 1423737_._3_._peg_._120.
- H2O [cytosol] + ATP [cytosol] + gly-pro-L [extracellular] => ADP [cytosol] + Phosphate [cytosol] + H+ [cytosol] + gly-pro-L [cytosol]. Dipeptide transport via ABC system (gly-pro-L) (EC 3.A.1.5.-), encoded by 1423737_._3_._peg_._1034 or 1423737_._3_._peg_._1036 or 1423737_._3_._peg_._1035 or 1423737_._3_._peg_._1038.
- H2O [cytosol] + ATP [cytosol] + Gly-Leu [extracellular] => ADP [cytosol] + Phosphate [cytosol] + H+ [cytosol] + Gly-Leu [cytosol]. Gly-Leu ABC transporters (EC 3.A.1.5.-), encoded by 1423737_._3_._peg_._1034 or 1423737_._3_._peg_._1036 or 1423737_._3_._peg_._1035 or 1423737_._3_._peg_._1038.
- H2O [cytosol] + ATP [cytosol] + Mn2+ [extracellular] => ADP [cytosol] + Phosphate [cytosol] + Mn2+ [cytosol] + H+ [cytosol]. ABC-type manganese permease complex (EC 3.6.3.35, 3.A.1.15.-, 7.2.2.c), encoded by 1423737_._3_._peg_._1269 and 1423737_._3_._peg_._1270 and 1423737_._3_._peg_._1271.
- O2 [extracellular] <=> O2 [cytosol]. O2 transport via diffusion, no gene assigned.
- H2O [cytosol] + ATP [cytosol] + gly-glu-L [extracellular] => ADP [cytosol] + Phosphate [cytosol] + H+ [cytosol] + gly-glu-L [cytosol]. Dipeptide transport via ABC system (gly-glu), encoded by 1423737_._3_._peg_._1034 or 1423737_._3_._peg_._1036 or 1423737_._3_._peg_._1035 or 1423737_._3_._peg_._1038.
- H2O [cytosol] + ATP [cytosol] + methanesulfonate [extracellular] => ADP [cytosol] + Phosphate [cytosol] + H+ [cytosol] + methanesulfonate [cytosol]. methanesulfonate transport via ABC system, encoded by 1423737_._3_._peg_._120.
- H2O [cytosol] + ATP [cytosol] + Ala-Gln [extracellular] => ADP [cytosol] + Phosphate [cytosol] + H+ [cytosol] + Ala-Gln [cytosol]. oligopeptide-transporting ATPase (EC 3.6.3.23, 3.A.1.5.-), encoded by 1423737_._3_._peg_._1034 or 1423737_._3_._peg_._1036 or 1423737_._3_._peg_._1035 or 1423737_._3_._peg_._1038.
- H+ [extracellular] + Uracil [extracellular] <=> H+ [cytosol] + Uracil [cytosol]. Uracil permease (EC 2.A.40.-.-), encoded by 1423737_._3_._peg_._796 or 1423737_._3_._peg_._2104.
- H2O [cytosol] + ATP [cytosol] + met-L-ala-L [extracellular] => ADP [cytosol] + Phosphate [cytosol] + H+ [cytosol] + met-L-ala-L [cytosol]. Dipeptide transport via ABC system (met-ala) (EC 3.A.1.5.-), encoded by 1423737_._3_._peg_._1034 or 1423737_._3_._peg_._1036 or 1423737_._3_._peg_._1035 or 1423737_._3_._peg_._1038.
- H2O [cytosol] + ATP [cytosol] + gly-asn-L [extracellular] => ADP [cytosol] + Phosphate [cytosol] + H+ [cytosol] + gly-asn-L [cytosol]. Dipeptide transport via ABC system (gly-asn) (EC 3.A.1.5.-), encoded by 1423737_._3_._peg_._1034 or 1423737_._3_._peg_._1036 or 1423737_._3_._peg_._1035 or 1423737_._3_._peg_._1038.
- K+ [extracellular] <=> K+ [cytosol]. Potassium uptake (EC 1.A.1.-.-), encoded by 1423737_._3_._peg_._1752.
- H2O [cytosol] + ATP [cytosol] + Ala-His [extracellular] => ADP [cytosol] + Phosphate [cytosol] + H+ [cytosol] + Ala-His [cytosol]. oligopeptide-transporting ATPase (EC 3.6.3.23, 3.A.1.5.-), encoded by 1423737_._3_._peg_._1034 or 1423737_._3_._peg_._1036 or 1423737_._3_._peg_._1035 or 1423737_._3_._peg_._1038.
- CO2 [extracellular] <=> CO2 [cytosol]. CO2 transporter via diffusion, no gene assigned.
- H+ [extracellular] + Folate [extracellular] => H+ [cytosol] + Folate [cytosol]. folate transport via proton simport, no gene assigned.
- Cl- [extracellular] => Cl- [cytosol]. chlorideion transport out via diffusion, no gene assigned.
- H+ [extracellular] + L-Valine [extracellular] => H+ [cytosol] + L-Valine [cytosol]. L-valine transport in via proton symport, no gene assigned.
- H+ [extracellular] + L-Isoleucine [extracellular] => H+ [cytosol] + L-Isoleucine [cytosol]. Branched chain amino acid:H+ symporter (Isoleucine), no gene assigned.
- Ca2+ [extracellular] + H+ [cytosol] => Ca2+ [cytosol] + H+ [extracellular]. calcium transport in/out via proton antiporter (EC 2.A.19.-.-), no gene assigned.
- Menaquinone 7 [extracellular] => Menaquinone 7 [cytosol]. Menaquinone transport, no gene assigned.
- NADP [extracellular] => NADP [cytosol]. NADP transporter, no gene assigned.
- L-Tryptophan [extracellular] + H+ [extracellular] => L-Tryptophan [cytosol] + H+ [cytosol]. L-tryptophan transport in via proton symport (EC 2.A.3.1.-), no gene assigned.
- H+ [extracellular] + Riboflavin [extracellular] => H+ [cytosol] + Riboflavin [cytosol]. riboflavin transport in via proton symport, no gene assigned.
- GTP [extracellular] => GTP [cytosol]. Nucleoside transport (GTP), no gene assigned.
- H+ [extracellular] + ocdca [extracellular] => H+ [cytosol] + ocdca [cytosol]. Octadecanoate transport via proton symport, no gene assigned.
- CoA [extracellular] => CoA [cytosol]. CoA transporter, no gene assigned.
- H2O [cytosol] + ATP [cytosol] + Spermidine [extracellular] => ADP [cytosol] + Phosphate [cytosol] + H+ [cytosol] + Spermidine [cytosol]. spermidine transport via ABC system (EC 3.6.3.31), no gene assigned.
- H2O [cytosol] + ATP [cytosol] + Heme [extracellular] => ADP [cytosol] + Phosphate [cytosol] + Heme [cytosol] + H+ [cytosol]. Heme transport via ABC system, no gene assigned.
- dGTP [extracellular] => dGTP [cytosol]. Dinucleoside transport (dGTP), no gene assigned.
- Sulfate [extracellular] + H+ [extracellular] => Sulfate [cytosol] + H+ [cytosol]. sulfate transport in via proton symport (EC 2.A.53.-.-), no gene assigned.
- H2O [cytosol] + ATP [cytosol] + Cu2+ [extracellular] => ADP [cytosol] + Phosphate [cytosol] + Cu2+ [cytosol] + H+ [cytosol]. Copper transport via ABC system, encoded by 1423737_._3_._peg_._203 or 1423737_._3_._peg_._442 or 1423737_._3_._peg_._870.
- H2O [cytosol] + ATP [cytosol] + Cu2+ [cytosol] => ADP [cytosol] + Phosphate [cytosol] + Cu2+ [extracellular] + H+ [cytosol]. Copper-transporting ATPase (EC 3.6.3.-, 3.6.3.4, 3.A.3.-.-), encoded by 1423737_._3_._peg_._203 or 1423737_._3_._peg_._442 or 1423737_._3_._peg_._870.
- NADH [cytosol] + 3 H+ [cytosol] + Menaquinone 8 [cytosol] => NAD [cytosol] + 2 H+ [extracellular] + Menaquinol 8 [cytosol]. NADH dehydrogenase (menaquinone-8 & 2 protons) (EC 1.6.5.3), encoded by 1423737_._3_._peg_._582.
- 0.5 O2 [cytosol] + 2 H+ [cytosol] + Menaquinol 8 [cytosol] => H2O [cytosol] + 2 H+ [extracellular] + Menaquinone 8 [cytosol]. cytochrome oxidase bd (menaquinol-8: 2 protons), encoded by 1423737_._3_._peg_._1982 or 1423737_._3_._peg_._1983.
- H2O [cytosol] + ATP [cytosol] + Mg [extracellular] => ADP [cytosol] + Phosphate [cytosol] + H+ [cytosol] + Mg [cytosol]. Mg2+-importing ATPase (EC 3.6.3.2, 7.2.2.m), no gene assigned.
- Mg [cytosol] <=> Mg [extracellular]. magnesium transport in/out via permease (no H+) (EC 1.A.35.-.-), encoded by 1423737_._3_._peg_._1548 or 1423737_._3_._peg_._1716.
- L-Lysine [extracellular] + H+ [extracellular] <=> L-Lysine [cytosol] + H+ [cytosol]. L-lysine reversible transport via proton symport, encoded by 1423737_._3_._peg_._222.
- L-Lysine [cytosol] + H+ [extracellular] <=> L-Lysine [extracellular] + H+ [cytosol]. L-lysine transport out via proton antiport reversible, encoded by 1423737_._3_._peg_._1619.

Genes: 1423737_._3_._peg_._1982, 1423737_._3_._peg_._1412, 1423737_._3_._peg_._681, 1423737_._3_._peg_._682, 1423737_._3_._peg_._686, 1423737_._3_._peg_._683, 1423737_._3_._peg_._203, 1423737_._3_._peg_._442, 1423737_._3_._peg_._870, 1423737_._3_._peg_._1034, 1423737_._3_._peg_._1036, 1423737_._3_._peg_._1035, 1423737_._3_._peg_._1038, 1423737_._3_._peg_._1139, 1423737_._3_._peg_._1263, 1423737_._3_._peg_._170, 1423737_._3_._peg_._665, 1423737_._3_._peg_._819, 1423737_._3_._peg_._428, 1423737_._3_._peg_._1547, 1423737_._3_._peg_._33, 1423737_._3_._peg_._34, 1423737_._3_._peg_._308, 1423737_._3_._peg_._1363, 1423737_._3_._peg_._1364, 1423737_._3_._peg_._1998, 1423737_._3_._peg_._1134, 1423737_._3_._peg_._163, 1423737_._3_._peg_._836, 1423737_._3_._peg_._120, 1423737_._3_._peg_._171, 1423737_._3_._peg_._1155, 1423737_._3_._peg_._1873, 1423737_._3_._peg_._1874, 1423737_._3_._peg_._1156, 1423737_._3_._peg_._1872, 1423737_._3_._peg_._1157, 1423737_._3_._peg_._1158, 1423737_._3_._peg_._1871, 1423737_._3_._peg_._1159, 1423737_._3_._peg_._1870, 1423737_._3_._peg_._1983, 1423737_._3_._peg_._106, 1423737_._3_._peg_._1941, 1423737_._3_._peg_._582, 1423737_._3_._peg_._1029, 1423737_._3_._peg_._1162, 1423737_._3_._peg_._1968, 1423737_._3_._peg_._778, 1423737_._3_._peg_._779, 1423737_._3_._peg_._1969, 1423737_._3_._peg_._780, 1423737_._3_._peg_._140, 1423737_._3_._peg_._144, 1423737_._3_._peg_._891, 1423737_._3_._peg_._1283, 1423737_._3_._peg_._141, 1423737_._3_._peg_._145, 1423737_._3_._peg_._148, 1423737_._3_._peg_._2095, 1423737_._3_._peg_._796, 1423737_._3_._peg_._1170, 1423737_._3_._peg_._1768, 1423737_._3_._peg_._78, 1423737_._3_._peg_._1168, 1423737_._3_._peg_._80, 1423737_._3_._peg_._1169, 1423737_._3_._peg_._362, 1423737_._3_._peg_._79, 1423737_._3_._peg_._167, 1423737_._3_._peg_._222, 1423737_._3_._peg_._741, 1423737_._3_._peg_._2116, 1423737_._3_._peg_._830, 1423737_._3_._peg_._847, 1423737_._3_._peg_._1548, 1423737_._3_._peg_._1716, 1423737_._3_._peg_._1356, 1423737_._3_._peg_._1795, 1423737_._3_._peg_._648, 1423737_._3_._peg_._1269, 1423737_._3_._peg_._1270, 1423737_._3_._peg_._1271, 1423737_._3_._peg_._2104, 1423737_._3_._peg_._1752, 1423737_._3_._peg_._1185, 1423737_._3_._peg_._154, 1423737_._3_._peg_._1588, 1423737_._3_._peg_._158, 1423737_._3_._peg_._1184, 1423737_._3_._peg_._159, 1423737_._3_._peg_._1619

Subsystem: Transport